Glycerophospholipid Metabolism in Escherichia coli str. K-12 substr. MG1655 (part 1 of 2)
Subsystem of ijo1366_server (dmccloskey/thermodynamics), a genome-scale metabolic model of Escherichia coli str. K-12 substr. MG1655. It holds 246 reactions and 24 genes.

reaction | equation | compartment | EC | gene rule | PMID
Acyl-(acyl carrier protein):phosphate acyltransferase (C12:0) | H+ + Dodecanoyl-ACP (n-C12:0ACP) + Phosphate => Dodecanoly-phosphate (n-C12:0) + acyl carrier protein | cytosol | - | acpP [b1094] and plsX [b1090] | -
Acyl-phosphate:glycerol-3-phosphate acyltransferase (C12:0) | Dodecanoly-phosphate (n-C12:0) + Glycerol 3-phosphate => H+ + Phosphate + 1-dodecanoyl-sn-glycerol 3-phosphate | cytosol | - | plsY [b3059] | -
1-tetradecanoyl-sn-glycerol 3-phosphate O-acyltransferase (n-C12:0) | 1-dodecanoyl-sn-glycerol 3-phosphate + Dodecanoyl-ACP (n-C12:0ACP) => 1,2-didodecanoyl-sn-glycerol 3-phosphate + acyl carrier protein | cytosol | 2.3.1.51 | plsC [b3018] | -
CDP-diacylglycerol synthetase (n-C12:0) | CTP + H+ + 1,2-didodecanoyl-sn-glycerol 3-phosphate => CDP-1,2-didodecanoylglycerol + Diphosphate | cytosol | 2.7.7.41 | cdsA [b0175] | -
CDP-Diacylglycerol pyrophostatase (n-C12:0) | CDP-1,2-didodecanoylglycerol + H2O => 1,2-didodecanoyl-sn-glycerol 3-phosphate + 2 H+ + CMP | cytosol | 3.6.1.26 | cdh [b3918] | -
Phosphatidate phosphatase (n-C12:0) | 1,2-didodecanoyl-sn-glycerol 3-phosphate + H2O => Phosphate + 1,2-Diacyl-sn-glycerol (didodecanoyl, n-C12:0) | cytosol | - | pgpB [b1278] | -
Diacylglycerol kinase (n-C12:0) | 1,2-Diacyl-sn-glycerol (didodecanoyl, n-C12:0) + ATP => 1,2-didodecanoyl-sn-glycerol 3-phosphate + H+ + ADP | cytosol | - | dgkA [b4042] | -
Phosphatidylglycerol synthase (n-C12:0) | CDP-1,2-didodecanoylglycerol + Glycerol 3-phosphate => H+ + Phosphatidylglycerophosphate (didodecanoyl, n-C12:0) + CMP | cytosol | 2.7.8.5 | pgsA [b1912] | -
Phosphatidylglycerol phosphate phosphatase (n-C14:0) | H2O + Phosphatidylglycerophosphate (didodecanoyl, n-C12:0) => Phosphatidylglycerol (didodecanoyl, n-C12:0) + Phosphate | cytosol | 3.1.3.27 | pgpB [b1278] or pgpA [b0418] | -
Lysophospholipase L2 (acyltransferase, 2-acyl-glycerophosphoethanolamine, n-C12:0) | 2-Acyl-sn-glycero-3-phosphoethanolamine (n-C12:0) + Phosphatidylglycerol (didodecanoyl, n-C12:0) => acyl phosphatidylglycerol (n-C12:0) + sn-Glycero-3-phosphoethanolamine | cytosol | - | pldB [b3825] | -
Glycerophosphodiester phosphodiesterase (Glycerophosphoethanolamine) | H2O + sn-Glycero-3-phosphoethanolamine => Ethanolamine + H+ + Glycerol 3-phosphate | cytosol | 3.1.4.2, 3.1.4.46 | ugpQ [b3449] | -
Acyl-phosphate:glycerol-3-phosphate acyltransferase (C14:0) | Tetradecanoyl-phosphate (n-C14:0) + Glycerol 3-phosphate => H+ + Phosphate + 1-tetradecanoyl-sn-glycerol 3-phosphate | cytosol | - | plsY [b3059] | -
1-tetradecanoyl-sn-glycerol 3-phosphate O-acyltransferase (n-C14:0) | 1-tetradecanoyl-sn-glycerol 3-phosphate + Myristoyl-ACP (n-C14:0ACP) => 1,2-ditetradecanoyl-sn-glycerol 3-phosphate + acyl carrier protein | cytosol | 2.3.1.51 | plsC [b3018] | -
CDP-diacylglycerol synthetase (n-C14:0) | 1,2-ditetradecanoyl-sn-glycerol 3-phosphate + H+ + CTP => Diphosphate + CDP-1,2-ditetradecanoylglycerol | cytosol | 2.7.7.41 | cdsA [b0175] | -
CDP-Diacylglycerol pyrophostatase (n-C14:0) | H2O + CDP-1,2-ditetradecanoylglycerol => 1,2-ditetradecanoyl-sn-glycerol 3-phosphate + 2 H+ + CMP | cytosol | 3.6.1.26 | cdh [b3918] | -
Phosphatidate phosphatase (n-C14:0) | 1,2-ditetradecanoyl-sn-glycerol 3-phosphate + H2O => 1,2-Diacyl-sn-glycerol (ditetradecanoyl, n-C14:0) + Phosphate | cytosol | - | pgpB [b1278] | -
Diacylglycerol kinase (n-C14:0) | 1,2-Diacyl-sn-glycerol (ditetradecanoyl, n-C14:0) + ATP => 1,2-ditetradecanoyl-sn-glycerol 3-phosphate + H+ + ADP | cytosol | - | dgkA [b4042] | -
Phosphatidylglycerol synthase (n-C14:0) | Glycerol 3-phosphate + CDP-1,2-ditetradecanoylglycerol => H+ + CMP + Phosphatidylglycerophosphate (ditetradecanoyl, n-C14:0) | cytosol | - | pgsA [b1912] | -
Phosphatidylglycerol phosphate phosphatase (n-C14:0) | H2O + Phosphatidylglycerophosphate (ditetradecanoyl, n-C14:0) => Phosphate + Phosphatidylglycerol (ditetradecanoyl, n-C14:0) | cytosol | - | pgpB [b1278] or pgpA [b0418] | -
Lysophospholipase L2 (acyltransferase, 2-acyl-glycerophosphoethanolamine, n-C14:0) | Phosphatidylglycerol (ditetradecanoyl, n-C14:0) + 2-Acyl-sn-glycero-3-phosphoethanolamine (n-C14:0) => acyl phosphatidylglycerol (n-C14:0) + sn-Glycero-3-phosphoethanolamine | cytosol | - | pldB [b3825] | -
Lysophospholipase L2 (acyltransferase, 2-acyl-glycerophosphoglycerol, n-C14:0) | Phosphatidylglycerol (ditetradecanoyl, n-C14:0) + 2-Acyl-sn-glycero-3-phosphoglycerol (n-C14:0) => acyl phosphatidylglycerol (n-C14:0) + Glycerophosphoglycerol | cytosol | - | pldB [b3825] | -
Glycerophosphodiester phosphodiesterase (Glycerophosphoglycerol) | Glycerophosphoglycerol + H2O => H+ + Glycerol + Glycerol 3-phosphate | cytosol | 3.1.4.46 | ugpQ [b3449] | -
Acyl-phosphate:glycerol-3-phosphate acyltransferase (C14:1) | Tetradecanoyl-phosphate (n-C14:1) + Glycerol 3-phosphate => H+ + Phosphate + 1-tetradec-7-enoyl-sn-glycerol 3-phosphate | cytosol | - | plsY [b3059] | -
1-tetradec-7-enoyl-sn-glycerol 3-phosphate O-acyltransferase (n-C14:1) | cis-tetradec-7-enoyl-[acyl-carrier protein] (n-C14:1) + 1-tetradec-7-enoyl-sn-glycerol 3-phosphate => acyl carrier protein + 1,2-ditetradec-7-enoyl-sn-glycerol 3-phosphate | cytosol | 2.3.1.51 | plsC [b3018] | -
CDP-diacylglycerol synthetase (n-C14:1) | 1,2-ditetradec-7-enoyl-sn-glycerol 3-phosphate + H+ + CTP => CDP-1,2-ditetradec-7-enoylglycerol + Diphosphate | cytosol | 2.7.7.41 | cdsA [b0175] | -
CDP-Diacylglycerol pyrophostatase (n-C14:1) | CDP-1,2-ditetradec-7-enoylglycerol + H2O => 2 H+ + CMP + 1,2-ditetradec-7-enoyl-sn-glycerol 3-phosphate | cytosol | 3.6.1.26 | cdh [b3918] | -
Phosphatidate phosphatase (n-C14:1) | H2O + 1,2-ditetradec-7-enoyl-sn-glycerol 3-phosphate => 1,2-Diacyl-sn-glycerol (ditetradec-7-enoyl, n-C14:1) + Phosphate | cytosol | - | pgpB [b1278] | -
Diacylglycerol kinase (n-C14:1) | 1,2-Diacyl-sn-glycerol (ditetradec-7-enoyl, n-C14:1) + ATP => H+ + 1,2-ditetradec-7-enoyl-sn-glycerol 3-phosphate + ADP | cytosol | - | dgkA [b4042] | -
Phosphatidylglycerol synthase (n-C14:1) | Glycerol 3-phosphate + CDP-1,2-ditetradec-7-enoylglycerol => H+ + Phosphatidylglycerophosphate (ditetradec-7-enoyl, n-C14:1) + CMP | cytosol | - | pgsA [b1912] | -
Phosphatidylglycerol phosphate phosphatase (n-C14:1) | Phosphatidylglycerophosphate (ditetradec-7-enoyl, n-C14:1) + H2O => Phosphatidylglycerol (ditetradec-7-enoyl, n-C14:1) + Phosphate | cytosol | - | pgpB [b1278] or pgpA [b0418] | -
Lysophospholipase L2 (acyltransferase, 2-acyl-glycerophosphoethanolamine, n-C14:1) | 2-Acyl-sn-glycero-3-phosphoethanolamine (n-C14:1) + Phosphatidylglycerol (ditetradec-7-enoyl, n-C14:1) => acyl phosphatidylglycerol (n-C14:1) + sn-Glycero-3-phosphoethanolamine | cytosol | - | pldB [b3825] | -
Lysophospholipase L2 (acyltransferase, 2-acyl-glycerophosphoglycerol, n-C14:1) | Phosphatidylglycerol (ditetradec-7-enoyl, n-C14:1) + 2-Acyl-sn-glycero-3-phosphoglycerol (n-C14:1) => Glycerophosphoglycerol + acyl phosphatidylglycerol (n-C14:1) | cytosol | - | pldB [b3825] | -
Phosphatidylserine syntase (n-C14:1) | CDP-1,2-ditetradec-7-enoylglycerol + L-Serine => phosphatidylserine (ditetradec-7-enoyl, n-C14:1) + H+ + CMP | cytosol | - | pssA [b2585] | -
Phosphatidylserine decarboxylase (n-C14:1) | H+ + phosphatidylserine (ditetradec-7-enoyl, n-C14:1) => phosphatidylethanolamine (ditetradec-7-enoyl, n-C14:1) + CO2 | cytosol | - | psd [b4160] | -
Acyl-phosphate:glycerol-3-phosphate acyltransferase (C16:0) | Hexadecanoyl-phosphate (n-C16:0) + Glycerol 3-phosphate => H+ + 1-hexadecanoyl-sn-glycerol 3-phosphate + Phosphate | cytosol | - | plsY [b3059] | -
1-hexadecanoyl-sn-glycerol 3-phosphate O-acyltransferase (n-C16:0) | Palmitoyl-ACP (n-C16:0ACP) + 1-hexadecanoyl-sn-glycerol 3-phosphate => acyl carrier protein + 1,2-dihexadecanoyl-sn-glycerol 3-phosphate | cytosol | 2.3.1.51 | plsC [b3018] | -
CDP-diacylglycerol synthetase (n-C16:0) | CTP + H+ + 1,2-dihexadecanoyl-sn-glycerol 3-phosphate => CDP-1,2-dihexadecanoylglycerol + Diphosphate | cytosol | 2.7.7.41 | cdsA [b0175] | -
CDP-Diacylglycerol pyrophostatase (n-C16:0) | CDP-1,2-dihexadecanoylglycerol + H2O => 2 H+ + 1,2-dihexadecanoyl-sn-glycerol 3-phosphate + CMP | cytosol | 3.6.1.26 | cdh [b3918] | -
Phosphatidate phosphatase (n-C16:0) | 1,2-dihexadecanoyl-sn-glycerol 3-phosphate + H2O => 1,2-Diacyl-sn-glycerol (dihexadecanoyl, n-C16:0) + Phosphate | cytosol | 3.1.3.4 | pgpB [b1278] | -
Diacylglycerol kinase (n-C16:0) | ATP + 1,2-Diacyl-sn-glycerol (dihexadecanoyl, n-C16:0) => H+ + ADP + 1,2-dihexadecanoyl-sn-glycerol 3-phosphate | cytosol | 2.7.1.107 | dgkA [b4042] | -
Phosphatidylglycerol synthase (n-C16:0) | CDP-1,2-dihexadecanoylglycerol + Glycerol 3-phosphate => H+ + Phosphatidylglycerophosphate (dihexadecanoyl, n-C16:0) + CMP | cytosol | 2.7.8.5 | pgsA [b1912] | -
Phosphatidylglycerol phosphate phosphatase (n-C16:0) | Phosphatidylglycerophosphate (dihexadecanoyl, n-C16:0) + H2O => Phosphate + Phosphatidylglycerol (dihexadecanoyl, n-C16:0) | cytosol | 3.1.3.27 | pgpA [b0418] or pgpB [b1278] | -
Lysophospholipase L2 (acyltransferase, 2-acyl-glycerophosphoethanolamine, n-C16:0) | Phosphatidylglycerol (dihexadecanoyl, n-C16:0) + 2-Acyl-sn-glycero-3-phosphoethanolamine (n-C16:0) => acyl phosphatidylglycerol (n-C16:0) + sn-Glycero-3-phosphoethanolamine | cytosol | - | pldB [b3825] | -
Lysophospholipase L2 (acyltransferase, 2-acyl-glycerophosphoglycerol, n-C16:0) | 2-Acyl-sn-glycero-3-phosphoglycerol (n-C16:0) + Phosphatidylglycerol (dihexadecanoyl, n-C16:0) => Glycerophosphoglycerol + acyl phosphatidylglycerol (n-C16:0) | cytosol | - | pldB [b3825] | -
Phosphatidylserine syntase (n-C16:0) | CDP-1,2-dihexadecanoylglycerol + L-Serine => phosphatidylserine (dihexadecanoyl, n-C16:0) + H+ + CMP | cytosol | 2.7.8.8 | pssA [b2585] | -
Phosphatidylserine decarboxylase (n-C16:0) | phosphatidylserine (dihexadecanoyl, n-C16:0) + H+ => phosphatidylethanolamine (dihexadecanoyl, n-C16:0) + CO2 | cytosol | 4.1.1.65 | psd [b4160] | -
Acyl-phosphate:glycerol-3-phosphate acyltransferase (C16:1) | Hexadecanoyl-phosphate (n-C16:1) + Glycerol 3-phosphate => H+ + Phosphate + 1-hexadec-9-enoyl-sn-glycerol 3-phosphate | cytosol | - | plsY [b3059] | -
1-hexadec-7-enoyl-sn-glycerol 3-phosphate O-acyltransferase (n-C16:1) | cis-hexadec-9-enoyl-[acyl-carrier protein] (n-C16:1) + 1-hexadec-9-enoyl-sn-glycerol 3-phosphate => acyl carrier protein + 1,2-dihexadec-9-enoyl-sn-glycerol 3-phosphate | cytosol | 2.3.1.51 | plsC [b3018] | -
CDP-diacylglycerol synthetase (n-C16:1) | 1,2-dihexadec-9-enoyl-sn-glycerol 3-phosphate + H+ + CTP => CDP-1,2-dihexadec-9-enoylglycerol + Diphosphate | cytosol | 2.7.7.41 | cdsA [b0175] | -
CDP-Diacylglycerol pyrophostatase (n-C16:1) | CDP-1,2-dihexadec-9-enoylglycerol + H2O => 1,2-dihexadec-9-enoyl-sn-glycerol 3-phosphate + 2 H+ + CMP | cytosol | 3.6.1.26 | cdh [b3918] | -
Phosphatidate phosphatase (n-C16:1) | 1,2-dihexadec-9-enoyl-sn-glycerol 3-phosphate + H2O => Phosphate + 1,2-Diacyl-sn-glycerol (dihexadec-9-enoyl, n-C16:1) | cytosol | - | pgpB [b1278] | -
Diacylglycerol kinase (n-C16:1) | 1,2-Diacyl-sn-glycerol (dihexadec-9-enoyl, n-C16:1) + ATP => H+ + ADP + 1,2-dihexadec-9-enoyl-sn-glycerol 3-phosphate | cytosol | - | dgkA [b4042] | -
Phosphatidylglycerol synthase (n-C16:1) | Glycerol 3-phosphate + CDP-1,2-dihexadec-9-enoylglycerol => Phosphatidylglycerophosphate (dihexadec-9-enoyl, n-C16:1) + H+ + CMP | cytosol | 2.7.8.5 | pgsA [b1912] | -
Phosphatidylglycerol phosphate phosphatase (n-C16:1) | H2O + Phosphatidylglycerophosphate (dihexadec-9-enoyl, n-C16:1) => Phosphate + Phosphatidylglycerol (dihexadec-9-enoyl, n-C16:1) | cytosol | 3.1.3.27 | pgpB [b1278] or pgpA [b0418] | -
Cyclopropane fatty acid synthase (Phosphatidylglycerol, n-C16:0) | 2 S-Adenosyl-L-methionine + Phosphatidylglycerol (dihexadec-9-enoyl, n-C16:1) => 2 H+ + cyclopropane phosphatidylglycerol (dihexadec-9,10-cyclo-anoyl, n-C16:0 cyclo) + 2 S-Adenosyl-L-homocysteine | cytosol | 2.1.1.79 | cfa [b1661] | -
Lysophospholipase L2 (acyltransferase, 2-acyl-glycerophosphoethanolamine, n-C16:1) | Phosphatidylglycerol (dihexadec-9-enoyl, n-C16:1) + 2-Acyl-sn-glycero-3-phosphoethanolamine (n-C16:1) => acyl phosphatidylglycerol (n-C16:1) + sn-Glycero-3-phosphoethanolamine | cytosol | - | pldB [b3825] | -
Lysophospholipase L2 (acyltransferase, 2-acyl-glycerophosphoglycerol, n-C16:1) | Phosphatidylglycerol (dihexadec-9-enoyl, n-C16:1) + 2-Acyl-sn-glycero-3-phosphoglycerol (n-C16:1) => acyl phosphatidylglycerol (n-C16:1) + Glycerophosphoglycerol | cytosol | - | pldB [b3825] | -
Phosphatidylserine syntase (n-C16:1) | CDP-1,2-dihexadec-9-enoylglycerol + L-Serine => H+ + phosphatidylserine (dihexadec-9-enoyl, n-C16:1) + CMP | cytosol | 2.7.8.8 | pssA [b2585] | -
Phosphatidylserine decarboxylase (n-C16:1) | H+ + phosphatidylserine (dihexadec-9-enoyl, n-C16:1) => phosphatidylethanolamine (dihexadec-9enoyl, n-C16:1) + CO2 | cytosol | 4.1.1.65 | psd [b4160] | -
Cyclopropane fatty acid synthase (Phosphatidylethanolamine, n-C16:0) | phosphatidylethanolamine (dihexadec-9enoyl, n-C16:1) + 2 S-Adenosyl-L-methionine => 2 H+ + cyclopropane phosphatidylethanolamine (dihexadec-9,10-cyclo-anoyl, n-C16:0 cyclo) + 2 S-Adenosyl-L-homocysteine | cytosol | 2.1.1.79 | cfa [b1661] | -
Acyl-phosphate:glycerol-3-phosphate acyltransferase (C18:0) | Octadecanoyl-phosphate (n-C18:0) + Glycerol 3-phosphate => 1-octadecanoyl-sn-glycerol 3-phosphate + H+ + Phosphate | cytosol | - | plsY [b3059] | -
1-octadecanoyl-sn-glycerol 3-phosphate O-acyltransferase (n-C18:0) | 1-octadecanoyl-sn-glycerol 3-phosphate + Octadecanoyl-ACP (n-C18:0ACP) => 1,2-dioctadecanoyl-sn-glycerol 3-phosphate + acyl carrier protein | cytosol | 2.3.1.51 | plsC [b3018] | -
CDP-diacylglycerol synthetase (n-C18:0) | CTP + H+ + 1,2-dioctadecanoyl-sn-glycerol 3-phosphate => CDP-1,2-dioctadecanoylglycerol + Diphosphate | cytosol | 2.7.7.41 | cdsA [b0175] | -
CDP-Diacylglycerol pyrophostatase (n-C18:0) | CDP-1,2-dioctadecanoylglycerol + H2O => 2 H+ + CMP + 1,2-dioctadecanoyl-sn-glycerol 3-phosphate | cytosol | 3.6.1.26 | cdh [b3918] | -
Phosphatidate phosphatase (n-C18:0) | 1,2-dioctadecanoyl-sn-glycerol 3-phosphate + H2O => 1,2-Diacyl-sn-glycerol (dioctadecanoyl, n-C18:0) + Phosphate | cytosol | - | pgpB [b1278] | -
Diacylglycerol kinase (n-C18:0) | 1,2-Diacyl-sn-glycerol (dioctadecanoyl, n-C18:0) + ATP => H+ + 1,2-dioctadecanoyl-sn-glycerol 3-phosphate + ADP | cytosol | - | dgkA [b4042] | -
Phosphatidylglycerol synthase (n-C18:0) | Glycerol 3-phosphate + CDP-1,2-dioctadecanoylglycerol => H+ + Phosphatidylglycerophosphate (dioctadecanoyl, n-C18:0) + CMP | cytosol | 2.7.8.5 | pgsA [b1912] | -
Phosphatidylglycerol phosphate phosphatase (n-C18:0) | Phosphatidylglycerophosphate (dioctadecanoyl, n-C18:0) + H2O => Phosphatidylglycerol (dioctadecanoyl, n-C18:0) + Phosphate | cytosol | 3.1.3.27 | pgpA [b0418] or pgpB [b1278] | -
Lysophospholipase L2 (acyltransferase, 2-acyl-glycerophosphoethanolamine, n-C18:0) | Phosphatidylglycerol (dioctadecanoyl, n-C18:0) + 2-Acyl-sn-glycero-3-phosphoethanolamine (n-C18:0) => acyl phosphatidylglycerol (n-C18:0) + sn-Glycero-3-phosphoethanolamine | cytosol | - | pldB [b3825] | -
Lysophospholipase L2 (acyltransferase, 2-acyl-glycerophosphoglycerol, n-C18:0) | 2-Acyl-sn-glycero-3-phosphoglycerol (n-C18:0) + Phosphatidylglycerol (dioctadecanoyl, n-C18:0) => acyl phosphatidylglycerol (n-C18:0) + Glycerophosphoglycerol | cytosol | - | pldB [b3825] | -
Phosphatidylserine syntase (n-C18:0) | CDP-1,2-dioctadecanoylglycerol + L-Serine => H+ + phosphatidylserine (dioctadecanoyl, n-C18:0) + CMP | cytosol | 2.7.8.8 | pssA [b2585] | -
Phosphatidylserine decarboxylase (n-C18:0) | H+ + phosphatidylserine (dioctadecanoyl, n-C18:0) => CO2 + phosphatidylethanolamine (dioctadecanoyl, n-C18:0) | cytosol | 4.1.1.65 | psd [b4160] | -
Acyl-phosphate:glycerol-3-phosphate acyltransferase (C18:1) | Octadecanoyl-phosphate (n-C18:1) + Glycerol 3-phosphate => 1-octadec-11-enoyl-sn-glycerol 3-phosphate + H+ + Phosphate | cytosol | - | plsY [b3059] | -
1-octadec-7-enoyl-sn-glycerol 3-phosphate O-acyltransferase (n-C18:1) | cis-octadec-11-enoyl-[acyl-carrier protein] (n-C18:1) + 1-octadec-11-enoyl-sn-glycerol 3-phosphate => acyl carrier protein + 1,2-dioctadec-11-enoyl-sn-glycerol 3-phosphate | cytosol | 2.3.1.51 | plsC [b3018] | -
CDP-diacylglycerol synthetase (n-C18:1) | H+ + CTP + 1,2-dioctadec-11-enoyl-sn-glycerol 3-phosphate => Diphosphate + CDP-1,2-dioctadec-11-enoylglycerol | cytosol | 2.7.7.41 | cdsA [b0175] | -
CDP-Diacylglycerol pyrophostatase (n-C18:1) | H2O + CDP-1,2-dioctadec-11-enoylglycerol => CMP + 2 H+ + 1,2-dioctadec-11-enoyl-sn-glycerol 3-phosphate | cytosol | 3.6.1.26 | cdh [b3918] | -
Phosphatidate phosphatase (n-C18:1) | 1,2-dioctadec-11-enoyl-sn-glycerol 3-phosphate + H2O => Phosphate + 1,2-Diacyl-sn-glycerol (dioctadec-11-enoyl, n-C18:1) | cytosol | - | pgpB [b1278] | -
Diacylglycerol kinase (n-C18:1) | 1,2-Diacyl-sn-glycerol (dioctadec-11-enoyl, n-C18:1) + ATP => 1,2-dioctadec-11-enoyl-sn-glycerol 3-phosphate + H+ + ADP | cytosol | - | dgkA [b4042] | -
Phosphatidylglycerol synthase (n-C18:1) | Glycerol 3-phosphate + CDP-1,2-dioctadec-11-enoylglycerol => H+ + Phosphatidylglycerophosphate (dioctadec-11-enoyl, n-C18:1) + CMP | cytosol | 2.7.8.5 | pgsA [b1912] | -
Phosphatidylglycerol phosphate phosphatase (n-C18:1) | Phosphatidylglycerophosphate (dioctadec-11-enoyl, n-C18:1) + H2O => Phosphatidylglycerol (dioctadec-11-enoyl, n-C18:1) + Phosphate | cytosol | 3.1.3.27 | pgpB [b1278] or pgpA [b0418] | -
Cyclopropane fatty acid synthase (Phosphatidylglycerol, n-C18:0) | Phosphatidylglycerol (dioctadec-11-enoyl, n-C18:1) + 2 S-Adenosyl-L-methionine => 2 H+ + 2 S-Adenosyl-L-homocysteine + cyclopropane phosphatidylglycerol (dioctadec-11,12-cyclo-anoyl, n-C18:0 cyclo) | cytosol | 2.1.1.79 | cfa [b1661] | -
Lysophospholipase L2 (acyltransferase, 2-acyl-glycerophosphoethanolamine, n-C18:1) | Phosphatidylglycerol (dioctadec-11-enoyl, n-C18:1) + 2-Acyl-sn-glycero-3-phosphoethanolamine (n-C18:1) => acyl phosphatidylglycerol (n-C18:1) + sn-Glycero-3-phosphoethanolamine | cytosol | - | pldB [b3825] | -
Lysophospholipase L2 (acyltransferase, 2-acyl-glycerophosphoglycerol, n-C18:1) | 2-Acyl-sn-glycero-3-phosphoglycerol (n-C18:1) + Phosphatidylglycerol (dioctadec-11-enoyl, n-C18:1) => Glycerophosphoglycerol + acyl phosphatidylglycerol (n-C18:1) | cytosol | - | pldB [b3825] | -
Phosphatidylserine syntase (n-C18:1) | CDP-1,2-dioctadec-11-enoylglycerol + L-Serine => H+ + phosphatidylserine (dioctadec-11-enoyl, n-C18:1) + CMP | cytosol | 2.7.8.8 | pssA [b2585] | -
Phosphatidylserine decarboxylase (n-C18:1) | H+ + phosphatidylserine (dioctadec-11-enoyl, n-C18:1) => phosphatidylethanolamine (dioctadec-11-enoyl, n-C18:1) + CO2 | cytosol | 4.1.1.65 | psd [b4160] | -
Cyclopropane fatty acid synthase (Phosphatidylethanolamine, n-C18:0) | phosphatidylethanolamine (dioctadec-11-enoyl, n-C18:1) + 2 S-Adenosyl-L-methionine => 2 H+ + 2 S-Adenosyl-L-homocysteine + cyclopropane phosphatidylethanolamine (dioctadec-11,12-cyclo-anoyl, n-C18:0 cyclo) | cytosol | 2.1.1.79 | cfa [b1661] | -
Glycerol-3-phosphate acyltransferase (C12:0) | Glycerol 3-phosphate + Dodecanoyl-ACP (n-C12:0ACP) => acyl carrier protein + 1-dodecanoyl-sn-glycerol 3-phosphate | cytosol | 2.3.1.15 | acpP [b1094] and plsB [b4041] | -
Glycerol-3-phosphate acyltransferase (C14:0) | Myristoyl-ACP (n-C14:0ACP) + Glycerol 3-phosphate => acyl carrier protein + 1-tetradecanoyl-sn-glycerol 3-phosphate | cytosol | 2.3.1.15 | acpP [b1094] and plsB [b4041] | -
Glycerol-3-phosphate acyltransferase (C14:1) | Glycerol 3-phosphate + cis-tetradec-7-enoyl-[acyl-carrier protein] (n-C14:1) => 1-tetradec-7-enoyl-sn-glycerol 3-phosphate + acyl carrier protein | cytosol | 2.3.1.15 | acpP [b1094] and plsB [b4041] | -
Glycerol-3-phosphate acyltransferase (C16:0) | Glycerol 3-phosphate + Palmitoyl-ACP (n-C16:0ACP) => 1-hexadecanoyl-sn-glycerol 3-phosphate + acyl carrier protein | cytosol | 2.3.1.15 | acpP [b1094] and plsB [b4041] | -
Glycerol-3-phosphate acyltransferase (C16:1) | Glycerol 3-phosphate + cis-hexadec-9-enoyl-[acyl-carrier protein] (n-C16:1) => 1-hexadec-9-enoyl-sn-glycerol 3-phosphate + acyl carrier protein | cytosol | 2.3.1.15 | acpP [b1094] and plsB [b4041] | -
Glycerol-3-phosphate acyltransferase (C18:0) | Octadecanoyl-ACP (n-C18:0ACP) + Glycerol 3-phosphate => 1-octadecanoyl-sn-glycerol 3-phosphate + acyl carrier protein | cytosol | 2.3.1.15 | acpP [b1094] and plsB [b4041] | -
Glycerol-3-phosphate acyltransferase (C18:1) | Glycerol 3-phosphate + cis-octadec-11-enoyl-[acyl-carrier protein] (n-C18:1) => 1-octadec-11-enoyl-sn-glycerol 3-phosphate + acyl carrier protein | cytosol | 2.3.1.15 | acpP [b1094] and plsB [b4041] | -
Phosphatidylserine syntase (n-C14:0) | CDP-1,2-ditetradecanoylglycerol + L-Serine => H+ + phosphatidylserine (ditetradecanoyl, n-C14:0) + CMP | cytosol | - | pssA [b2585] | -
Phosphatidylserine decarboxylase (n-C14:0) | H+ + phosphatidylserine (ditetradecanoyl, n-C14:0) => CO2 + phosphatidylethanolamine (ditetradecanoyl, n-C14:0) | cytosol | - | psd [b4160] | -
Lysophospholipase L2 (acyltransferase, 2-acyl-glycerophosphoglycerol, n-C12:0) | Phosphatidylglycerol (didodecanoyl, n-C12:0) + 2-Acyl-sn-glycero-3-phosphoglycerol (n-C12:0) => Glycerophosphoglycerol + acyl phosphatidylglycerol (n-C12:0) | cytosol | - | pldB [b3825] | -
Phosphatidylserine syntase (n-C12:0) | CDP-1,2-didodecanoylglycerol + L-Serine => H+ + phosphatidylserine (didodecanoyl, n-C12:0) + CMP | cytosol | 2.7.8.8 | pssA [b2585] | -
Phosphatidylserine decarboxylase (n-C12:0) | H+ + phosphatidylserine (didodecanoyl, n-C12:0) => phosphatidylethanolamine (didodecanoyl, n-C12:0) + CO2 | cytosol | 4.1.1.65 | psd [b4160] | -
Acylphosphatase (C12:0) | H2O + Dodecanoly-phosphate (n-C12:0) => Dodecanoate (n-C12:0) + 2 H+ + Phosphate | cytosol | - | yccX [b0968] | -
2-acyl-glycerophospho-ethanolamine acyltransferase (n-C12:0) | ATP + Dodecanoate (n-C12:0) + 2-Acyl-sn-glycero-3-phosphoethanolamine (n-C12:0) => phosphatidylethanolamine (didodecanoyl, n-C12:0) + AMP + Diphosphate | cytosol | - | aas [b2836] | -
2-acyl-glycerophospho-glycerol acyltransferase (n-C12:0) | Dodecanoate (n-C12:0) + ATP + 2-Acyl-sn-glycero-3-phosphoglycerol (n-C12:0) => Phosphatidylglycerol (didodecanoyl, n-C12:0) + AMP + Diphosphate | cytosol | - | aas [b2836] | -
Acyl-(acyl carrier protein):phosphate acyltransferase (C14:0) | H+ + Phosphate + Myristoyl-ACP (n-C14:0ACP) => acyl carrier protein + Tetradecanoyl-phosphate (n-C14:0) | cytosol | - | acpP [b1094] and plsX [b1090] | -
Acylphosphatase (C14:0) | Tetradecanoyl-phosphate (n-C14:0) + H2O => tetradecanoate (n-C14:0) + 2 H+ + Phosphate | cytosol | - | yccX [b0968] | -
2-acyl-glycerophospho-ethanolamine acyltransferase (n-C14:0) | tetradecanoate (n-C14:0) + ATP + 2-Acyl-sn-glycero-3-phosphoethanolamine (n-C14:0) => AMP + Diphosphate + phosphatidylethanolamine (ditetradecanoyl, n-C14:0) | cytosol | - | aas [b2836] | -
2-acyl-glycerophospho-glycerol acyltransferase (n-C14:0) | tetradecanoate (n-C14:0) + 2-Acyl-sn-glycero-3-phosphoglycerol (n-C14:0) + ATP => AMP + Diphosphate + Phosphatidylglycerol (ditetradecanoyl, n-C14:0) | cytosol | - | aas [b2836] | -
Acyl-(acyl carrier protein):phosphate acyltransferase (C14:1) | H+ + cis-tetradec-7-enoyl-[acyl-carrier protein] (n-C14:1) + Phosphate => Tetradecanoyl-phosphate (n-C14:1) + acyl carrier protein | cytosol | - | acpP [b1094] and plsX [b1090] | -
Acylphosphatase (C14:1) | Tetradecanoyl-phosphate (n-C14:1) + H2O => 2 H+ + Phosphate + tetradecenoate (n-C14:1) | cytosol | - | yccX [b0968] | -
2-acyl-glycerophospho-ethanolamine acyltransferase (n-C14:1) | ATP + 2-Acyl-sn-glycero-3-phosphoethanolamine (n-C14:1) + tetradecenoate (n-C14:1) => AMP + phosphatidylethanolamine (ditetradec-7-enoyl, n-C14:1) + Diphosphate | cytosol | - | aas [b2836] | -
2-acyl-glycerophospho-glycerol acyltransferase (n-C14:1) | tetradecenoate (n-C14:1) + ATP + 2-Acyl-sn-glycero-3-phosphoglycerol (n-C14:1) => Phosphatidylglycerol (ditetradec-7-enoyl, n-C14:1) + AMP + Diphosphate | cytosol | - | aas [b2836] | -
Acyl-(acyl carrier protein):phosphate acyltransferase (C16:0) | Palmitoyl-ACP (n-C16:0ACP) + H+ + Phosphate => Hexadecanoyl-phosphate (n-C16:0) + acyl carrier protein | cytosol | - | acpP [b1094] and plsX [b1090] | -
Acylphosphatase (C16:0) | Hexadecanoyl-phosphate (n-C16:0) + H2O => 2 H+ + Phosphate + Hexadecanoate (n-C16:0) | cytosol | - | yccX [b0968] | -
2-acyl-glycerophospho-ethanolamine acyltransferase (n-C16:0) | Hexadecanoate (n-C16:0) + ATP + 2-Acyl-sn-glycero-3-phosphoethanolamine (n-C16:0) => phosphatidylethanolamine (dihexadecanoyl, n-C16:0) + AMP + Diphosphate | cytosol | 2.3.1.40 | aas [b2836] | -
2-acyl-glycerophospho-glycerol acyltransferase (n-C16:0) | 2-Acyl-sn-glycero-3-phosphoglycerol (n-C16:0) + Hexadecanoate (n-C16:0) + ATP => AMP + Phosphatidylglycerol (dihexadecanoyl, n-C16:0) + Diphosphate | cytosol | - | aas [b2836] | -
Acyl-(acyl carrier protein):phosphate acyltransferase (C16:1) | cis-hexadec-9-enoyl-[acyl-carrier protein] (n-C16:1) + H+ + Phosphate => Hexadecanoyl-phosphate (n-C16:1) + acyl carrier protein | cytosol | - | acpP [b1094] and plsX [b1090] | -
Acylphosphatase (C16:1) | Hexadecanoyl-phosphate (n-C16:1) + H2O => 2 H+ + Phosphate + Hexadecenoate (n-C16:1) | cytosol | - | yccX [b0968] | -
2-acyl-glycerophospho-ethanolamine acyltransferase (n-C16:1) | Hexadecenoate (n-C16:1) + 2-Acyl-sn-glycero-3-phosphoethanolamine (n-C16:1) + ATP => phosphatidylethanolamine (dihexadec-9enoyl, n-C16:1) + AMP + Diphosphate | cytosol | - | aas [b2836] | -
2-acyl-glycerophospho-glycerol acyltransferase (n-C16:1) | 2-Acyl-sn-glycero-3-phosphoglycerol (n-C16:1) + Hexadecenoate (n-C16:1) + ATP => AMP + Phosphatidylglycerol (dihexadec-9-enoyl, n-C16:1) + Diphosphate | cytosol | - | aas [b2836] | -
Acyl-(acyl carrier protein):phosphate acyltransferase (C18:0) | H+ + Phosphate + Octadecanoyl-ACP (n-C18:0ACP) => Octadecanoyl-phosphate (n-C18:0) + acyl carrier protein | cytosol | - | acpP [b1094] and plsX [b1090] | -
Acylphosphatase (C18:0) | Octadecanoyl-phosphate (n-C18:0) + H2O => octadecanoate (n-C18:0) + 2 H+ + Phosphate | cytosol | - | yccX [b0968] | -
2-acyl-glycerophospho-ethanolamine acyltransferase (n-C18:0) | octadecanoate (n-C18:0) + 2-Acyl-sn-glycero-3-phosphoethanolamine (n-C18:0) + ATP => phosphatidylethanolamine (dioctadecanoyl, n-C18:0) + AMP + Diphosphate | cytosol | 2.3.1.40 | aas [b2836] | -
2-acyl-glycerophospho-glycerol acyltransferase (n-C18:0) | octadecanoate (n-C18:0) + 2-Acyl-sn-glycero-3-phosphoglycerol (n-C18:0) + ATP => Phosphatidylglycerol (dioctadecanoyl, n-C18:0) + Diphosphate + AMP | cytosol | - | aas [b2836] | -
Acyl-(acyl carrier protein):phosphate acyltransferase (C18:1) | H+ + Phosphate + cis-octadec-11-enoyl-[acyl-carrier protein] (n-C18:1) => Octadecanoyl-phosphate (n-C18:1) + acyl carrier protein | cytosol | - | acpP [b1094] and plsX [b1090] | -
Acylphosphatase (C18:1) | Octadecanoyl-phosphate (n-C18:1) + H2O => 2 H+ + octadecenoate (n-C18:1) + Phosphate | cytosol | - | yccX [b0968] | -
2-acyl-glycerophospho-ethanolamine acyltransferase (n-C18:1) | 2-Acyl-sn-glycero-3-phosphoethanolamine (n-C18:1) + octadecenoate (n-C18:1) + ATP => AMP + phosphatidylethanolamine (dioctadec-11-enoyl, n-C18:1) + Diphosphate | cytosol | - | aas [b2836] | -